One subsystem of Path2Models BMID000000140966, a genome-scale metabolic model of Chloroflexus aurantiacus (strain ATCC 29366 / DSM 635 / J-10-fl): 15 reactions and 11 genes.
The model assigns no subsystems; reactions are grouped by the KEGG pathway of their KEGG reaction, so a group may be only a fragment of its pathway. Arrows are two-way because the pipeline did not curate directions.

1. 4-carboxymethylenebut-2-en-4-olide lactonohydrolase, EC 3.1.1.45
   H2O + trans-dienelactone <=> H(+) + maleylacetate  (intracellular)
   Genes: Caur_2628 or MetaCyc_GIXU_2673_MONOMER or MetaCyc_GIXU_3801_MONOMER

2. 4-Carboxymethylenebut-2-en-4-olide lactonohydrolase, EC 3.1.1.45
   H2O + 4-carboxylatomethylenebut-2-en-4-olide <=> H(+) + maleylacetate  (intracellular)
   Genes: Caur_2628 or MetaCyc_GIXU_2673_MONOMER or MetaCyc_GIXU_3801_MONOMER

3. 4-carboxymethylenebut-2-en-4-olide lactonohydrolase, EC 3.1.1.45
   H2O + 2,5-dichloro-trans-dienelactone <=> H(+) + 2,5-dichloro-4-oxohex-2-enedioate(2-)  (intracellular)
   Genes: Caur_2628

4. beta-hexachlorocyclohexane halidohydrolase, EC 3.8.1.5
   H2O + beta-hexachlorocyclohexane <=> H(+) + Cl(-) + beta-2,3,4,5,6-Pentachlorocyclohexanol  (intracellular)
   Genes: Caur_3533

5. beta-2,3,4,5,6-Pentachlorocyclohexanol halidohydrolase, EC 3.8.1.5
   H2O + beta-2,3,4,5,6-Pentachlorocyclohexanol <=> H(+) + Cl(-) + beta-2,3,5,6-Tetrachloro-1,4-cyclohexanediol  (intracellular)
   Genes: Caur_3533

6. 1,3,4,6-tetrachloro-1,4-cyclohexadiene chlorohydrolase, EC 3.8.1.5
   H2O + (3R,6R)-1,3,4,6-tetrachlorocyclohexa-1,4-diene <=> H(+) + 2,4,5-trichlorocyclohexa-2,5-dien-1-ol + Cl(-)  (intracellular)
   Genes: Caur_3533 or MetaCyc_GIXU_3585_MONOMER

7. R05370, EC 3.8.1.5
   H2O + 2,4,5-trichlorocyclohexa-2,5-dien-1-ol <=> H(+) + Cl(-) + 2,5-dichloro-2,5-cyclohexadiene-1,4-diol  (intracellular)
   Genes: Caur_3533 or MetaCyc_GIXU_3585_MONOMER

8. Chloroacetic acid halidohydrolase, EC 3.8.1.10, 3.8.1.2, 3.8.1.3, 3.8.1.9
   H(+) + glycolate + Cl(-) <=> chloroacetate + H2O  (intracellular)
   Genes: Caur_0773 or Caur_2883 or MetaCyc_GIXU_2930_MONOMER

9. R05484
   2 H(+) + Cl(-) + 2,5-dichlorophenol <=> 2,4,5-trichlorocyclohexa-2,5-dien-1-ol  (intracellular)

10. R05483
   H(+) + 1,2,4-trichlorobenzene + Cl(-) <=> (3R,6R)-1,3,4,6-tetrachlorocyclohexa-1,4-diene  (intracellular)

11. R05511, EC 3.1.1.45
   H2O + cis-2-chloro-4-carboxylatomethylenebut-2-en-1,4-olide <=> H(+) + 2-chloromaleylacetate  (intracellular)
   Genes: Caur_2628

12. R05406, EC 1.13.11.2
   H(+) + 5-Chloro-2-hydroxymuconic semialdehyde <=> 4-chlorocatechol + dioxygen  (intracellular)
   Genes: Caur_1348

13. benzene,NADH:oxygene 1,2-oxidoreductase, EC 1.14.12.3
   H(+) + NADH(2-) + benzene + dioxygen <=> cis-1,2-dihydrobenzene-1,2-diol + NAD(+)  (intracellular)
   Genes: Caur_0704 or Caur_3486

14. Protoanemonin lactonohydrolase, EC 3.1.1.45
   H2O + protoanemonin <=> H(+) + cis-Acetylacrylate  (intracellular)
   Genes: Caur_2628

15. 2,3,5-trichlorodienelactone lactonohydrolase, EC 3.1.1.45
   H2O + 2,3,5-Trichlorodienelactone <=> H(+) + 2,3,5-trichloromaleylacetic acid  (intracellular)
   Genes: Caur_2628

Genes: Caur_2628, MetaCyc_GIXU_2673_MONOMER, MetaCyc_GIXU_3801_MONOMER, Caur_3533, MetaCyc_GIXU_3585_MONOMER, Caur_0773, Caur_2883, MetaCyc_GIXU_2930_MONOMER, Caur_0704, Caur_3486, Caur_1348

Subsystem: Chlorocyclohexane and chlorobenzene degradation